Cardiolipin Biosynthesis CL(11:0/15:0/15:0/21:0) (PW260510)

Organism: Mus musculus
Category: Metabolic
Propagated by homology from PW186010

Reactions among these elements
1. Dihydroxyacetone phosphate + NADH => Glycerol 3-phosphate + NAD; catalyst: Glycerol-3-phosphate dehydrogenase [NAD(+)], cytoplasmic (Gpd1)

Proteins
Glycerol-3-phosphate dehydrogenase [NAD(+)], cytoplasmic (Gpd1, P13707); Glycerol-3-phosphate dehydrogenase [NAD(+)], cytoplasmic (Gpd1, Q5DTS5); 1-Acyl-sn-glycerol-3-phosphate acyltransferase epsilon (Agpat5, Q9D1E8); 1-acyl-sn-glycerol-3-phosphate acyltransferase epsilon (Agpat5, Q8CGN6); Phosphatidate cytidylyltransferase 2 (Cds2, Q99L43); Phosphatidate cytidylyltransferase 2 (Cds2, Q6NSU1); CDP-diacylglycerol--glycerol-3-phosphate 3-phosphatidyltransferase, mitochondrial (Pgs1, Q8BHF7); CDP-diacylglycerol--glycerol-3-phosphate 3-phosphatidyltransferase, mitochondrial (Pgs1, Q8R4R7); Phosphatidylglycerophosphatase and protein-tyrosine phosphatase 1 (Ptpmt1, Q66GT5); Phosphatidylglycerophosphatase and protein-tyrosine phosphatase 1 (Ptpmt1, Q9D622); Glycerol-3-phosphate acyltransferase; Cardiolipin synthase

Genes in the diagram
Gpam, Crls1

Metabolites
Coenzyme A; Cytidine monophosphate; Cytidine triphosphate; Dihydroxyacetone phosphate; Glycerol 3-phosphate; Hydrogen Ion; NAD; NADH; Pentadecanoyl-CoA; PG(16:0/16:0); Phosphate; Pyrophosphate; Undecanoyl-CoA; Water

Description
Cardiolipin (CL) is an important component of the inner mitochondrial membrane where it constitutes about 20% of the total lipid composition. It is essential for the optimal function of numerous enzymes that are involved in mitochondrial energy metabolism (Wikipedia). Cardiolipin biosynthesis occurs mainly in the mitochondria, but there also exists an alternative synthesis route for CDP-diacylglycerol that takes place in the endoplasmic reticulum. This second route may supplement this pathway. All membrane-localized enzymes are coloured dark green in the image. First, dihydroxyacetone phosphate (or glycerone phosphate) from glycolysis is used by the cytosolic enzyme glycerol-3-phosphate dehydrogenase [NAD(+)] to synthesize sn-glycerol 3-phosphate. Second, the mitochondrial outer membrane enzyme glycerol-3-phosphate acyltransferase esterifies an acyl-group to the sn-1 position of sn-glycerol 3-phosphate to form 1-acyl-sn-glycerol 3-phosphate (lysophosphatidic acid or LPA). Third, the enzyme 1-acyl-sn-glycerol-3-phosphate acyltransferase converts LPA into phosphatidic acid (PA or 1,2-diacyl-sn-glycerol 3-phosphate) by esterifying an acyl-group to the sn-2 position of the glycerol backbone. PA is then transferred to the inner mitochondrial membrane to continue cardiolipin synthesis. Fourth, magnesium-dependent phosphatidate cytidylyltransferase catalyzes the conversion of PA into CDP-diacylglycerol. Fifth, CDP-diacylglycerol--glycerol-3-phosphate 3-phosphatidyltransferase synthesizes phosphatidylglycerophosphate (PGP). Sixth, phosphatidylglycerophosphatase and protein-tyrosine phosphatase dephosphorylates PGP to form phosphatidylglycerol (PG). Last, cardiolipin synthase catalyzes the synthesis of cardiolipin by transferring a phosphatidyl group from a second CDP-diacylglycerol to PG. It requires a divalent metal cation cofactor.